ROS detoxification in Staphylococcus aureus subsp aureus LCT SA112
Subsystem of AGORA2 Staphylococcus aureus subsp aureus LCT SA112, a genome-scale metabolic model of Staphylococcus aureus subsp aureus LCT SA112, version 2.01. It holds 3 reactions and 8 genes.

reaction | equation | compartment | EC | gene rule | PMID
SPODM: Superoxide Dismutase | 2 proton + 2 superoxide -> Hydrogen peroxide + O2 | cytosol | 1.15.1.1 | (UY5_RS0105640 or UY5_RS0112015) or (UY5_RS0112015 or UY5_RS0105640) | -
THIORDXi: hydrogen peroxide reductase (thioredoxin) | Hydrogen peroxide + Reduced thioredoxin -> 2 Water + Oxidized thioredoxin | cytosol | 1.11.1.7 | UY5_RS0103030 or UY5_RS0110645 or UY5_RS0101625 or UY5_RS0101655 or UY5_RS0107740 | -
r0010: Hydrogen-Peroxide:Hydrogen-Peroxide Oxidoreductase Ec:1.11.1.6 | 2 Hydrogen peroxide -> 2 Water + O2 | cytosol | 1.11.1.6 | UY5_RS0104130 | -

Genes: UY5_RS0105640, UY5_RS0112015, UY5_RS0103030, UY5_RS0110645, UY5_RS0101625, UY5_RS0101655, UY5_RS0107740, UY5_RS0104130